One subsystem of Model Exported from COBRA Toolbox (emilpaulitz/PCM), a genome-scale metabolic model of Arabidopsis thaliana: 6 reactions and 12 genes.

1. Chorismate pyruvate-lyase (amino-accepting), EC 4.1.3.27
   Glutamine + Chorismate -> Pyruvate + Glutamate + H+, proton + Anthranilate  (chloroplast)
   Genes: (AT1G24807 [At1g24807] and ASA2 [At2g29690] and AT3G55870 [At3g55870] and lcl_NC_052234.1_prot_XP_038687563.1_670) or (lcl_NC_052234.1_prot_XP_038687563.1_670 and ASA2 [At2g29690] and AT3G55870 [At3g55870] and lcl_NC_052234.1_prot_XP_038687563.1_670) or (ASB1 [At1g25220] and ASA2 [At2g29690] and AT3G55870 [At3g55870] and lcl_NC_052234.1_prot_XP_038687563.1_670) or (AT1G24807 [At1g24807] and ASA2 [At2g29690] and ASA1 [At5g05730] and lcl_NC_052234.1_prot_XP_038687563.1_670) or (lcl_NC_052234.1_prot_XP_038687563.1_670 and ASA2 [At2g29690] and ASA1 [At5g05730] and lcl_NC_052234.1_prot_XP_038687563.1_670) or (ASB1 [At1g25220] and ASA2 [At2g29690] and ASA1 [At5g05730] and lcl_NC_052234.1_prot_XP_038687563.1_670)
   Note: GPR curated from Uniprot stating that this enzyme is aheterotetramer, and a phylogenetic tree from an MSA of allgenes from KEGG associated to this reaction to find out whichof the genes not manually curated in Uniprot is an isoform ofwhich manually curated subunit.

2. (1S,2R)-1-C-(indol-3-yl)glycerol 3-phosphate D-glyceraldehyde-3-phosphate-lyase, EC 4.2.1.20, 4.1.2.8
   Indoleglycerol phosphate <-> 2 H+, proton + Glyceraldehyde 3-phosphate + Indole  (chloroplast)
   Genes: (TSA1 [At3g54640] and lcl_NC_052252.1_prot_XP_038690337.1_982) or (TSA1 [At3g54640] and lcl_NC_052252.1_prot_XP_038690337.1_982)

3. N-(5-Phospho-beta-D-ribosyl)anthranilate ketol-isomerase, EC 5.3.1.24
   3 H+, proton + N-(5-Phospho-D-ribosyl)anthranilate -> 1-(2-Carboxyphenylamino)-1-deoxy-D-ribulose 5-phosphate  (chloroplast)

4. 1-(2-Carboxyphenylamino)-1-deoxy-D-ribulose-5-phosphate carboxy-lyase(cyclizing), EC 4.1.1.48
   1-(2-Carboxyphenylamino)-1-deoxy-D-ribulose 5-phosphate -> H2O, water + CO2, carbon dioxide + Indoleglycerol phosphate  (chloroplast)
   Genes: LOC119991625 or LOC120000159 or LOC120007648

5. L-serine hydro-lyase (adding indole; L-tryptophan-forming), EC 4.2.1.20
   Serine + Indole -> H2O, water + L-Tryptophan  (chloroplast)
   Genes: (TSA1 [At3g54640] and lcl_NC_052252.1_prot_XP_038690337.1_982) or (TSA1 [At3g54640] and lcl_NC_052252.1_prot_XP_038690337.1_982)

6. N-(5-Phospho-D-ribosyl)anthranilate:pyrophosphate phosphoribosyl-transferase, EC 2.4.2.18
   Diphosphate, Pyrophosphate + N-(5-Phospho-D-ribosyl)anthranilate <-> Anthranilate + 5-Phosphoribosyl 1-pyrophosphate  (chloroplast)
   Genes: LOC119984128

Genes: TSA1, lcl_NC_052252.1_prot_XP_038690337.1_982, AT1G24807, ASA2, AT3G55870, lcl_NC_052234.1_prot_XP_038687563.1_670, ASB1, ASA1, LOC119984128, LOC119991625, LOC120000159, LOC120007648

Subsystem: MetaCyc:L-tryptophan biosynthesis